# Triacylglycerol Degradation TG(20:1(11Z)/18:1(9Z)/18:3(6Z,9Z,12Z)) (SMP0013646, PW014510)

Organism: Arabidopsis thaliana
Category: Metabolic

## Summary
In higher plants, the primary seed storage reserve is triacylglycerol rather than carbohydrates. Thus, triacylglycerol degradation is an important pathway from which plants obtain energy for growth. First, triacylglycerol lipase, an enzyme localized to the oil body (storage vacuole) membrane, catalyzes the conversion of a triglyceride into a 1,2-diglyceride. Second, the predicted enzyme diglyceride lipase (coloured orange in the image) is theorized to catalyze the conversion of a 1,2-diglyceride iinto a 2-acylglycerol. Third, a 2-acylglycerol is spontaneously converted into a 1-monoglyceride. Fourth, acylhydrolase catalyzes the conversion of a 1-monoglyceride into glycerol. Fifth, glycerol kinase catalyzes the conversion of glycerol into glycerol 3-phosphate. Sixth, glycerol-3-phosphate dehydrogenase (coloured dark green in the image), localized to the mitochondrial inner membrane, catalyzes the conversion of glycerol 3-phosphate into glycerone phosphate.

## Reactions and transport
1. Water + TG(20:1(11Z)/18:1(9Z)/18:3(6Z,9Z,12Z)) => DG(20:1(11Z)/18:1(9Z)/0:0) + Gamma-Linolenic acid + Hydrogen Ion; catalyst: triacylglycerol lipase (SDP1); EC 3.1.1.3
2. DG(20:1(11Z)/18:1(9Z)/0:0) + Water => MG(0:0/18:1(9Z)/0:0) + Hydrogen Ion + 11Z-Eicosenoic acid; catalyst: diglyceride lipase (?); EC 3.1.1.34/3.1.1.79
3. MG(0:0/18:1(9Z)/0:0) => MG(18:1(9Z)/0:0/0:0); spontaneous
4. Water + MG(18:1(9Z)/0:0/0:0) => Glycerol + Oleic acid + Hydrogen Ion; catalyst: acylhydrolase (DSEL); EC 3.1.1.23
5. Glycerol + Adenosine triphosphate <=> Adenosine diphosphate + Hydrogen Ion + Glycerol 3-phosphate; catalyst: glycerol kinase (NHO1); EC 2.7.1.30
6. Transport: Glycerol 3-phosphate [Cytosol] => Glycerol 3-phosphate [Mitochondrial Inner Membrane]; transporter: glycerol 3-phosphate transporter (?)
7. Glycerol 3-phosphate + an electron-transfer quinone => Glycerone phosphate + electron-transfer quinol; catalyst: glycerol-3-phosphate dehydrogenase (SDP6); EC 1.1.5.3

## Linked pathways
diacylglycerol and triacylglycerol biosynthesis via TG(20:1(11Z)/18:1(9Z)/18:3(6Z,9Z,12Z))

## Proteins
glycerol kinase (NHO1, Q9M8L4); acylhydrolase (DSEL, O49523); glycerol 3-phosphate transporter (?, Z0Z000); glycerol-3-phosphate dehydrogenase (SDP6, Q9SS48); diglyceride lipase (?, Z0Z000); triacylglycerol lipase (SDP1, Q9LZA6)

## Metabolites
11Z-Eicosenoic acid; Adenosine diphosphate; Adenosine triphosphate; DG(20:1(11Z)/18:1(9Z)/0:0); Gamma-Linolenic acid; Glycerol; Glycerol 3-phosphate; Glycerone phosphate; Hydrogen Ion; MG(0:0/18:1(9Z)/0:0); MG(18:1(9Z)/0:0/0:0); Oleic acid; TG(20:1(11Z)/18:1(9Z)/18:3(6Z,9Z,12Z)); Water; an electron-transfer quinone; electron-transfer quinol

## References
PMID 22303259, PMID 21477884, PMID 14756771, PMID 12586344